One subsystem of Path2Models BMID000000140234, a genome-scale metabolic model of Variovorax paradoxus (strain S110): 47 reactions and 52 genes.
The model assigns no subsystems; reactions are grouped by the KEGG pathway of their KEGG reaction, so a group may be only a fragment of its pathway. Arrows are two-way because the pipeline did not curate directions.

1. ATP:UMP phosphotransferase, EC 2.7.4.14, 2.7.4.22, 2.7.4.25, 2.7.4.4
   UDP + ADP ⇌ ATP + UMP(2-)  (intracellular)
   Genes: Vapar_2601

2. UMP:diphosphate phospho-alpha-D-ribosyltransferase, EC 2.4.2.9
   uracil + 5-phosphoribosyl diphosphate ⇌ diphosphate(3-) + UMP(2-)  (intracellular)
   Genes: Vapar_2661 or Vapar_4615

3. Orotidine-5'-phosphate:diphosphate phospho-alpha-D-ribosyl-transferase, EC 2.4.2.10
   orotate + 5-phosphoribosyl diphosphate ⇌ diphosphate(3-) + orotidine 5'-phosphate(3-)  (intracellular)
   Genes: Vapar_0278

4. orotidine-5'-phosphate carboxy-lyase (UMP-forming), EC 4.1.1.23
   H(+) + orotidine 5'-phosphate(3-) ⇌ CO(2) + UMP(2-)  (intracellular)
   Genes: Vapar_5082

5. Uridine 5'-monophosphate phosphohydrolase, EC 3.1.3.1, 3.1.3.2, 3.1.3.25, 3.1.3.31, 3.1.3.5, 3.1.4.16
   H2O + UMP(2-) ⇌ uridine + phosphate  (intracellular)
   Genes: Vapar_1070 or Vapar_1797 or Vapar_3482

6. Uridine triphosphate pyrophosphohydrolase, EC 3.1.3.31, 3.1.4.1, 3.6.1.19, 3.6.1.23, 3.6.1.8, 3.6.1.9
   H(+) + diphosphate(3-) + UMP(2-) ⇌ UTP (3-) + H2O  (intracellular)
   Genes: Vapar_4324

7. UTP:RNA uridylyltransferase, EC 2.7.7.48, 2.7.7.52, 2.7.7.6
   diphosphate(3-) + A 3'-phosphopolynucleotide ⇌ UTP (3-) + A 3'-phosphopolynucleotide  (intracellular)
   Genes: Vapar_0588 or Vapar_0589 or Vapar_4330 or Vapar_5045

8. polyribonucleotide:phosphate uridylyltransferase, EC 2.7.7.8
   UDP + A 3'-phosphopolynucleotide ⇌ A 3'-phosphopolynucleotide + phosphate  (intracellular)
   Genes: Vapar_3514

9. CTP:RNA cytidylyltransferase (DNA-directed), EC 2.7.7.48, 2.7.7.6
   A 3'-phosphopolynucleotide + CTP(3-) ⇌ diphosphate(3-) + A 3'-phosphopolynucleotide  (intracellular)
   Genes: Vapar_0588 or Vapar_0589 or Vapar_4330 or Vapar_5045

10. polyribonucleotide:phosphate cytidylyltransferase, EC 2.7.7.8
   CDP + A 3'-phosphopolynucleotide ⇌ A 3'-phosphopolynucleotide + phosphate  (intracellular)
   Genes: Vapar_3514

11. Deoxycytidine triphosphate:DNA deoxynucleotidyltransferase (DNA-directed), EC 2.7.7.7
   diphosphate(3-) + DNA ⇌ dCTP(3-) + DNA  (intracellular)
   Genes: Vapar_0002 or Vapar_0424 or Vapar_1542 or Vapar_2148 or Vapar_2330 or Vapar_2731 or Vapar_2857 or Vapar_3118

12. ATP:dCDP phosphotransferase, EC 2.7.4.6
   H(+) + ATP + dCDP ⇌ dCTP(3-) + ADP  (intracellular)
   Genes: Vapar_2183

13. dCTP aminohydrolase, EC 3.5.4.13, 3.5.4.14
   H(+) + H2O + dCTP(3-) ⇌ NH4(+) + dUTP(3-)  (intracellular)
   Genes: Vapar_3880

14. dUTP nucleotidohydrolase, EC 3.6.1.19, 3.6.1.23
   H2O + dUTP(3-) ⇌ H(+) + diphosphate(3-) + dUMP  (intracellular)
   Genes: Vapar_3440 or Vapar_4324

15. ATP:dUMP phosphotransferase, EC 2.7.4.14, 2.7.4.22, 2.7.4.25, 2.7.4.4, 2.7.4.9, 2.7.4.-
   dUDP + ADP ⇌ dUMP + ATP  (intracellular)
   Genes: Vapar_2858

16. 5,10-Methylenetetrahydrofolate:dUMP C-methyltransferase, EC 2.1.1.45
   (6R)-5,10-methylenetetrahydrofolate + dUMP ⇌ dTMP + dihydrofolate(2-)  (intracellular)
   Genes: Vapar_1664

17. ATP:dTMP phosphotransferase, EC 2.7.4.12, 2.7.4.9
   dTDP + ADP ⇌ dTMP + ATP  (intracellular)
   Genes: Vapar_2858

18. Thymidylate 5'-phosphohydrolase, EC 3.1.3.35, 3.1.3.5
   H2O + dTMP ⇌ thymidine + phosphate  (intracellular)
   Genes: Vapar_1070 or Vapar_1797 or Vapar_3482

19. deoxythymidine triphosphate:DNA deoxynucleotidyltransferase (DNA-directed), EC 2.7.7.7
   diphosphate(3-) + DNA ⇌ dTTP(3-) + DNA  (intracellular)
   Genes: Vapar_0002 or Vapar_0424 or Vapar_1542 or Vapar_2148 or Vapar_2330 or Vapar_2731 or Vapar_2857 or Vapar_3118

20. ATP:dTDP phosphotransferase, EC 2.7.4.6
   H(+) + dTDP + ATP ⇌ dTTP(3-) + ADP  (intracellular)
   Genes: Vapar_2183

21. ATP:dUDP phosphotransferase, EC 2.7.4.6
   H(+) + ATP + dUDP ⇌ dUTP(3-) + ADP  (intracellular)
   Genes: Vapar_2183

22. CTP aminohydrolase, EC 3.5.4.13
   H(+) + H2O + CTP(3-) ⇌ UTP (3-) + NH4(+)  (intracellular)
   Genes: Vapar_3880

23. UTP:ammonia ligase (ADP-forming), EC 6.3.4.2
   2 H(+) + CTP(3-) + ADP + phosphate ⇌ UTP (3-) + NH4(+) + ATP  (intracellular)
   Genes: Vapar_3443

24. Cytosine aminohydrolase, EC 3.5.4.1
   H(+) + H2O + cytosine ⇌ NH4(+) + uracil  (intracellular)
   Genes: Vapar_2654 or Vapar_5141

25. 5-Methylcytosine aminohydrolase, EC 3.5.4.1
   H(+) + H2O + 5-methylcytosine ⇌ NH4(+) + thymine  (intracellular)
   Genes: Vapar_2654 or Vapar_5141

26. R09983, EC 3.5.1.-
   H(+) + H2O + (Z)-3-aminoacrylate ⇌ NH4(+) + 3-oxopropanoate  (intracellular)
   Genes: Vapar_4841

27. 3-hydroxypropionate:NADP+ oxidoreductase, EC 1.1.1.-, 1.1.1.298
   H(+) + 3-oxopropanoate + NADPH ⇌ NADP(+) + 3-hydroxypropanoate  (intracellular)
   Genes: Vapar_4842

28. NADPH:oxidized-thioredoxin oxidoreductase, EC 1.6.4.5, 1.8.1.9
   H(+) + thioredoxin disulfide + NADPH ⇌ thioredoxin + NADP(+)  (intracellular)
   Genes: Vapar_1283 or Vapar_2304 or Vapar_2402

29. 2'-Deoxyuridine 5'-diphosphate:oxidized-thioredoxin 2'-oxidoreductase, EC 1.17.4.1
   thioredoxin + UDP ⇌ thioredoxin disulfide + H2O + dUDP  (intracellular)
   Genes: Vapar_0955 or Vapar_0956

30. 2'-Deoxycytidine diphosphate:oxidized-thioredoxin 2'-oxidoreductase, EC 1.17.4.1
   thioredoxin + CDP ⇌ thioredoxin disulfide + H2O + dCDP  (intracellular)
   Genes: Vapar_0955 or Vapar_0956

31. uracil,FMNH2:oxygen oxidoreductase (uracil hydroxylating, ring-opening), EC 1.14.99.46
   H(+) + (Z)-3-ureidoacrylate peracid + flavin mononucleotide ⇌ uracil + FMNH2 + dioxygen  (intracellular)
   Genes: Vapar_4838 or Vapar_4843

32. ATP:UDP phosphotransferase, EC 2.7.4.6
   H(+) + UDP + ATP ⇌ UTP (3-) + ADP  (intracellular)
   Genes: Vapar_2183

33. UTP:L-glutamine amido-ligase (ADP-forming), EC 6.3.4.2
   2 H(+) + CTP(3-) + ADP + L-glutamate + phosphate ⇌ UTP (3-) + H2O + ATP + L-glutamine zwitterion  (intracellular)
   Genes: Vapar_3443

34. hydrogen-carbonate:L-glutamine amido-ligase (ADP-forming, carbamate-phosphorylating), EC 6.3.5.5
   H2O + 2 ATP + L-glutamine zwitterion + bicarbonate ⇌ 2 H(+) + carbamoyl phosphate(2-) + 2 ADP + L-glutamate + phosphate  (intracellular)
   Genes: Vapar_1935 or Vapar_2615 or Vapar_2617

35. carbamoyl-phosphate:L-aspartate carbamoyltransferase, EC 2.1.3.2
   H(+) + N-carbamoyl-L-aspartate(2-) + phosphate ⇌ carbamoyl phosphate(2-) + L-aspartate(1-)  (intracellular)
   Genes: Vapar_4614 or Vapar_5513

36. (S)-dihydroorotate:fumarate oxidoreductase, EC 1.3.98.1
   orotate + succinate(2-) ⇌ (S)-dihydroorotate + fumarate(2-)  (intracellular)
   Genes: Vapar_2155

37. (S)-dihydroorotate amidohydrolase, EC 3.5.2.3
   H2O + (S)-dihydroorotate ⇌ H(+) + N-carbamoyl-L-aspartate(2-)  (intracellular)
   Genes: Vapar_0854 or Vapar_4613

38. (S)-dihydroorotate:quinone oxidoreductase, EC 1.3.5.2
   orotate + a quinol ⇌ a quinone + (S)-dihydroorotate  (intracellular)
   Genes: Vapar_2155

39. (S)-dihydroorotate:NAD+ oxidoreductase, EC 1.3.1.14, 1.3.3.2, 1.3.99.11
   H(+) + NADH(2-) + orotate ⇌ (S)-dihydroorotate + NAD(+)  (intracellular)
   Genes: Vapar_2155

40. 5,6-Dihydrouracil amidohydrolase, EC 3.5.2.2
   H2O + 5,6-dihydrouracil ⇌ H(+) + N-carbamoyl-beta-alaninate  (intracellular)
   Genes: Vapar_4277 or Vapar_5601 or Vapar_6048

41. ATP:CDP phosphotransferase, EC 2.7.4.3, 2.7.4.6
   H(+) + CDP + ATP ⇌ CTP(3-) + ADP  (intracellular)
   Genes: Vapar_2183

42. Cytidine-5'-monophosphate phosphohydrolase, EC 3.1.3.1, 3.1.3.2, 3.1.3.5
   H2O + CMP ⇌ cytidine + phosphate  (intracellular)
   Genes: Vapar_1070 or Vapar_1797 or Vapar_3482

43. 2'-Deoxycytidine 5'-monophosphate phosphohydrolase, EC 3.1.3.-, 3.1.3.5
   H2O + dCMP(2-) ⇌ 2'-deoxycytidine + phosphate  (intracellular)
   Genes: Vapar_1070 or Vapar_1797 or Vapar_3482

44. 5,6-Dihydrothymine amidohydrolase, EC 3.5.2.2
   H2O + 5,6-dihydrothymine ⇌ H(+) + 3-ureido-isobutyrate  (intracellular)
   Genes: Vapar_4277 or Vapar_5601 or Vapar_6048

45. (Z)-3-ureidoacrylate-peracid amidohydrolase, EC 3.5.1.-, 3.5.1.110
   H2O + (Z)-3-ureidoacrylate peracid ⇌ H(+) + (Z)-3-aminoperacrylic acid + carbamate  (intracellular)
   Genes: Vapar_4839

46. R09982
   (Z)-3-aminoperacrylic acid ⇌ (Z)-3-aminoacrylate  (intracellular)
   Genes: Vapar_4840

47. Ureidoacrylate amidohydrolase, EC 3.5.1.110
   H2O + (Z)-3-ureidoacrylate ⇌ H(+) + (Z)-3-aminoacrylate + carbamate  (intracellular)
   Genes: Vapar_4839

Subsystem: Pyrimidine metabolism